Lactobacillus plantarum strain RI-140 (Tjmoutinho/Lactobacillus): Naphthalene degradation
Organism: Lactiplantibacillus plantarum
7 reactions and 6 genes.
The model file names no subsystems; reactions are grouped by the subsystem or pathway that their identifiers have in BiGG, VMH, KEGG or MetaCyc, so a group may be only a fragment of its pathway.

- H2O + NAD + 3-Methylsalicylaldehyde ⇌ NADH + 2 H+ + 3-Methylsalicylate in the cytosol. rxn04723 (EC 1.2.1.-), encoded by 1590_._369_._peg_._2830.
- NAD + (2-Naphthyl)methanol ⇌ NADH + H+ + 2-Naphthaldehyde in the cytosol. (2-naphthyl)methanol:NAD+ oxidoreductase (EC 1.1.1.1), encoded by 1590_._369_._peg_._1830 or 1590_._369_._peg_._1951 or 1590_._369_._peg_._259 or 1590_._369_._peg_._3103 or 1590_._369_._peg_._3309.
- H2O + NAD + 2-Naphthaldehyde ⇌ NADH + 2 H+ + 2-Naphthoic acid in the cytosol. rxn04737 (EC 1.2.1.-), encoded by 1590_._369_._peg_._2830.
- H2O + NAD + Salicylaldehyde ⇌ NADH + 2 H+ + SALC in the cytosol. salicylaldehyde:NAD+ oxidoreductase (EC 1.2.1.-, 1.2.1.65), encoded by 1590_._369_._peg_._2830.
- NAD + 1-Naphthalenemethanol ⇌ NADH + H+ + 1-Naphthaldehyde in the cytosol. 1-hydroxymethylnaphthalene:NAD+ oxidoreductase (EC 1.1.1.1), encoded by 1590_._369_._peg_._1830 or 1590_._369_._peg_._1951 or 1590_._369_._peg_._259 or 1590_._369_._peg_._3103 or 1590_._369_._peg_._3309.
- H2O + NAD + 1-Naphthaldehyde ⇌ NADH + 2 H+ + 1-Naphthoic acid in the cytosol. rxn04727 (EC 1.2.1.-), encoded by 1590_._369_._peg_._2830.
- H2O + NAD + 4-Hydroxymethylsalicylaldehyde ⇌ NADH + 2 H+ + 4-Hydroxymethylsalicylate in the cytosol. rxn04744 (EC 1.2.1.-), encoded by 1590_._369_._peg_._2830.

Genes: 1590_._369_._peg_._2830, 1590_._369_._peg_._1830, 1590_._369_._peg_._1951, 1590_._369_._peg_._259, 1590_._369_._peg_._3103, 1590_._369_._peg_._3309